One subsystem of AGORA2 Klebsiella pneumoniae UHKPC01, a genome-scale metabolic model of Klebsiella pneumoniae UHKPC01, version 2.01: 494 reactions (part 1 of 2).
Reactions are grouped by the subsystem they have in other AGORA2 strains.

1. (S)-propane-1,2-diol diffusion extracellular to periplasm
   (S)-propane-1,2-diol [extracellular] ⇌ (S)-propane-1,2-diol [periplasm]

2. S-Propane-1,2-diol facilitated transport, periplasmatic
   (S)-propane-1,2-diol [periplasm] ⇌ (S)-propane-1,2-diol [cytoplasm]

3. Propane-1,3-diol diffusion extracellular to periplasm
   Propane-1,3-diol [extracellular] ⇌ Propane-1,3-diol [periplasm]

4. 1,3-propanediol transporter via diffusion, periplasmatic
   Propane-1,3-diol [periplasm] ⇌ Propane-1,3-diol [cytoplasm]

5. 1,5-Diaminopentane diffusion extracellular to periplasm
   1,5-Diaminopentane [extracellular] ⇌ 1,5-Diaminopentane [periplasm]

6. Lysine/Cadaverine antiporter, periplasmatic
   1,5-Diaminopentane [cytoplasm] + proton [periplasm] + L-lysine [periplasm] ⇌ 1,5-Diaminopentane [periplasm] + proton [cytoplasm] + L-lysine [cytoplasm]

7. L-lysine reversible transport via proton symport, periplasmatic
   proton [periplasm] + L-lysine [periplasm] ⇌ proton [cytoplasm] + L-lysine [cytoplasm]

8. L-lysine transport out via proton antiport (cytoplasm to extracellular), periplasmatic
   proton [periplasm] + L-lysine [cytoplasm] → proton [cytoplasm] + L-lysine [periplasm]

9. L-lysine diffusion extracellular to periplasm
   L-lysine [extracellular] ⇌ L-lysine [periplasm]

10. 1,5-Diaminopentane (cadaverine) export, periplasmatic
   1,5-Diaminopentane [cytoplasm] → 1,5-Diaminopentane [periplasm]

11. 2-Demethylmenaquinone 8 diffusion extracellular to periplasm
   2-Demethylmenaquinone 8 [extracellular] ⇌ 2-Demethylmenaquinone 8 [periplasm]

12. 2-Demethylmenaquinone 8 uptake via ABC transporter, periplasmatic
   2-Demethylmenaquinone 8 [periplasm] + ATP [cytoplasm] + Water [cytoplasm] → 2-Demethylmenaquinone 8 [cytoplasm] + ADP [cytoplasm] + proton [cytoplasm] + hydrogenphosphate [cytoplasm]

13. 2-Hydroxyphenylacetate diffusion extracellular to periplasm
   2-Hydroxyphenylacetate [extracellular] ⇌ 2-Hydroxyphenylacetate [periplasm]

14. 2-Hydroxyphenylacetate transport in via proton symport reversible, periplasmatic
   2-Hydroxyphenylacetate [periplasm] + proton [periplasm] ⇌ 2-Hydroxyphenylacetate [cytoplasm] + proton [cytoplasm]

15. (3,4-dihydroxyphenyl)acetate diffusion extracellular to periplasm
   (3,4-dihydroxyphenyl)acetate [extracellular] ⇌ (3,4-dihydroxyphenyl)acetate [periplasm]

16. (3,4-dihydroxyphenyl)acetate transport in via proton symport reversible, periplasmatic
   (3,4-dihydroxyphenyl)acetate [periplasm] + proton [periplasm] ⇌ (3,4-dihydroxyphenyl)acetate [cytoplasm] + proton [cytoplasm]

17. L-dopa diffusion extracellular to periplasm
   L-dopa [extracellular] ⇌ L-dopa [periplasm]

18. L-Dopa/Dopamine antiport, periplasmatic
   L-dopa [periplasm] + Dopamine [cytoplasm] ⇌ L-dopa [cytoplasm] + Dopamine [periplasm]

19. Dopamine diffusion extracellular to periplasm
   Dopamine [extracellular] ⇌ Dopamine [periplasm]

20. 3-Hydroxyphenylacetate diffusion extracellular to periplasm
   3-Hydroxyphenylacetate [extracellular] ⇌ 3-Hydroxyphenylacetate [periplasm]

21. 3-Hydroxyphenylacetate transport in via proton symport reversible, periplasmatic
   3-Hydroxyphenylacetate [periplasm] + proton [periplasm] ⇌ 3-Hydroxyphenylacetate [cytoplasm] + proton [cytoplasm]

22. 4-Aminobutanoate diffusion extracellular to periplasm
   4-Aminobutanoate [extracellular] ⇌ 4-Aminobutanoate [periplasm]

23. Transport of 4-Aminobutyrate  via Proton Symport, Reversible, periplasmatic
   4-Aminobutanoate [periplasm] + proton [periplasm] ⇌ 4-Aminobutanoate [cytoplasm] + proton [cytoplasm]

24. (4-hydroxyphenyl)acetaldehyde diffusion extracellular to periplasm
   (4-hydroxyphenyl)acetaldehyde [extracellular] ⇌ (4-hydroxyphenyl)acetaldehyde [periplasm]

25. (4-hydroxyphenyl)acetaldehyde transport in via proton symport reversible, periplasmatic
   (4-hydroxyphenyl)acetaldehyde [periplasm] + proton [periplasm] ⇌ (4-hydroxyphenyl)acetaldehyde [cytoplasm] + proton [cytoplasm]

26. 5-aminosalicylic acid (Mesalamine) diffusion extracellular to periplasm
   5-Aminosalicylic Acid (Mesalamine) [extracellular] ⇌ 5-Aminosalicylic Acid (Mesalamine) [periplasm]

27. 5-aminosalicylic acid permease, periplasmatic
   5-Aminosalicylic Acid (Mesalamine) [periplasm] ⇌ 5-Aminosalicylic Acid (Mesalamine) [cytoplasm]

28. 5-Fluorouracil diffusion extracellular to periplasm
   5-Fluorouracil [extracellular] ⇌ 5-Fluorouracil [periplasm]

29. 5-Fluorouracil transport via Faciliated Diffusion, periplasmatic
   5-Fluorouracil [periplasm] ⇌ 5-Fluorouracil [cytoplasm]

30. 7-Aminoclonazepam diffusion extracellular to periplasm
   7-Aminoclonazepam [extracellular] ⇌ 7-Aminoclonazepam [periplasm]

31. L-arabinitol diffusion extracellular to periplasm
   L-arabinitol [extracellular] ⇌ L-arabinitol [periplasm]

32. L-Arabitol Transport in via Proton Symporter, periplasmatic
   L-arabinitol [periplasm] + proton [periplasm] ⇌ L-arabinitol [cytoplasm] + proton [cytoplasm]

33. N-Acetyl-5-Aminosalicylic Acid permease, periplasmatic
   N-Acetyl-5-Aminosalicylic Acid [cytoplasm] ⇌ N-Acetyl-5-Aminosalicylic Acid [periplasm]

34. N-Acetyl-5-Aminosalicylic Acid diffusion extracellular to periplasm
   N-Acetyl-5-Aminosalicylic Acid [extracellular] ⇌ N-Acetyl-5-Aminosalicylic Acid [periplasm]

35. acetaldehyde diffusion extracellular to periplasm
   Acetaldehyde [extracellular] ⇌ Acetaldehyde [periplasm]

36. Acetaldehyde Reversible Transport, periplasmatic
   Acetaldehyde [periplasm] ⇌ Acetaldehyde [cytoplasm]

37. N-acetyl-D-glucosamine diffusion extracellular to periplasm
   N-acetyl-D-glucosamine [extracellular] ⇌ N-acetyl-D-glucosamine [periplasm]

38. N-Acetyl-D-glucosamine transport via PEP:Pyr PTS, periplasmatic
   N-acetyl-D-glucosamine [periplasm] + Phosphoenolpyruvate [cytoplasm] → N-acetyl-D-glucosamine 6-phosphate(2-) [cytoplasm] + Pyruvate [cytoplasm]

39. N-Acetylisoniazid permease, periplasmatic
   N-Acetylisoniazid [cytoplasm] ⇌ N-Acetylisoniazid [periplasm]

40. N-Acetylisoniazid diffusion extracellular to periplasm
   N-Acetylisoniazid [extracellular] ⇌ N-Acetylisoniazid [periplasm]

41. (R)-Acetoin diffusion extracellular to periplasm
   (R)-Acetoin [extracellular] ⇌ (R)-Acetoin [periplasm]

42. R acetoin diffusion, periplasmatic
   (R)-Acetoin [periplasm] ⇌ (R)-Acetoin [cytoplasm]

43. acetate diffusion extracellular to periplasm
   Acetate [extracellular] ⇌ Acetate [periplasm]

44. acetate transporter, periplasmatic
   Acetate [periplasm] ⇌ Acetate [cytoplasm]

45. Adenosine diffusion extracellular to periplasm
   Adenosine [extracellular] ⇌ Adenosine [periplasm]

46. Adenosine Transport Cnt3, periplasmatic
   Adenosine [periplasm] + proton [periplasm] ⇌ Adenosine [cytoplasm] + proton [cytoplasm]

47. Adenosylcobalamin diffusion extracellular to periplasm
   Adenosylcobalamin [extracellular] ⇌ Adenosylcobalamin [periplasm]

48. Adenosylcobalamin transport via ABC system, periplasmatic
   Adenosylcobalamin [periplasm] + ATP [cytoplasm] + Water [cytoplasm] → Adenosylcobalamin [cytoplasm] + ADP [cytoplasm] + proton [cytoplasm] + hydrogenphosphate [cytoplasm]

49. Release of B12 by SIMPle Diffusion, periplasmatic
   Adenosylcobalamin [cytoplasm] → Adenosylcobalamin [periplasm]

50. 2-Oxoglutarate diffusion extracellular to periplasm
   2-Oxoglutarate [extracellular] ⇌ 2-Oxoglutarate [periplasm]

51. 2-oxoglutarate reversible transport via symport, periplasmatic
   2-Oxoglutarate [periplasm] + proton [periplasm] ⇌ 2-Oxoglutarate [cytoplasm] + proton [cytoplasm]

52. L-alanyl-L-aspartate diffusion extracellular to periplasm
   L-alanyl-L-aspartate [extracellular] ⇌ L-alanyl-L-aspartate [periplasm]

53. L-alanyl-L-aspartate transport via ABC system, periplasmatic
   L-alanyl-L-aspartate [periplasm] + ATP [cytoplasm] + Water [cytoplasm] → ADP [cytoplasm] + L-alanyl-L-aspartate [cytoplasm] + proton [cytoplasm] + hydrogenphosphate [cytoplasm]

54. L-alanyl-L-glutamine diffusion extracellular to periplasm
   L-alanyl-L-glutamine [extracellular] ⇌ L-alanyl-L-glutamine [periplasm]

55. L-alanyl-L-glutamine transport via ABC system, periplasmatic
   L-alanyl-L-glutamine [periplasm] + ATP [cytoplasm] + Water [cytoplasm] → ADP [cytoplasm] + L-alanyl-L-glutamine [cytoplasm] + proton [cytoplasm] + hydrogenphosphate [cytoplasm]

56. L-alanyl-L-glutamate diffusion extracellular to periplasm
   L-alanyl-L-glutamate [extracellular] ⇌ L-alanyl-L-glutamate [periplasm]

57. L-alanyl-L-glutamate transport via ABC system, periplasmatic
   L-alanyl-L-glutamate [periplasm] + ATP [cytoplasm] + Water [cytoplasm] → ADP [cytoplasm] + L-alanyl-L-glutamate [cytoplasm] + proton [cytoplasm] + hydrogenphosphate [cytoplasm]

58. L-alanylglycine diffusion extracellular to periplasm
   L-alanylglycine [extracellular] ⇌ L-alanylglycine [periplasm]

59. L-alanylglycine transport via ABC system, periplasmatic
   L-alanylglycine [periplasm] + ATP [cytoplasm] + Water [cytoplasm] → ADP [cytoplasm] + L-alanylglycine [cytoplasm] + proton [cytoplasm] + hydrogenphosphate [cytoplasm]

60. L-alanyl-L-histidine diffusion extracellular to periplasm
   L-alanyl-L-histidine [extracellular] ⇌ L-alanyl-L-histidine [periplasm]

61. L-alanyl-L-histidine transport via ABC system, periplasmatic
   L-alanyl-L-histidine [periplasm] + ATP [cytoplasm] + Water [cytoplasm] → ADP [cytoplasm] + L-alanyl-L-histidine [cytoplasm] + proton [cytoplasm] + hydrogenphosphate [cytoplasm]

62. L-alanyl-L-leucine diffusion extracellular to periplasm
   L-alanyl-L-leucine [extracellular] ⇌ L-alanyl-L-leucine [periplasm]

63. L-alanyl-L-leucine transport via ABC system, periplasmatic
   L-alanyl-L-leucine [periplasm] + ATP [cytoplasm] + Water [cytoplasm] → ADP [cytoplasm] + L-alanyl-L-leucine [cytoplasm] + proton [cytoplasm] + hydrogenphosphate [cytoplasm]

64. L-alanyl-L-threonine diffusion extracellular to periplasm
   L-alanyl-L-threonine [extracellular] ⇌ L-alanyl-L-threonine [periplasm]

65. L-alanyl-L-threonine transport via ABC system, periplasmatic
   L-alanyl-L-threonine [periplasm] + ATP [cytoplasm] + Water [cytoplasm] → ADP [cytoplasm] + L-alanyl-L-threonine [cytoplasm] + proton [cytoplasm] + hydrogenphosphate [cytoplasm]

66. D-alanine diffusion extracellular to periplasm
   D-alanine [extracellular] ⇌ D-alanine [periplasm]

67. D-Alanine Transport via Proton Symport, periplasmatic
   D-alanine [periplasm] + proton [periplasm] ⇌ D-alanine [cytoplasm] + proton [cytoplasm]

68. L-alanine diffusion extracellular to periplasm
   L-alanine [extracellular] ⇌ L-alanine [periplasm]

69. Transport of Alanine via Pat4, periplasmatic
   L-alanine [periplasm] ⇌ L-alanine [cytoplasm]

70. L-alanine transport in via proton symport, periplasmatic
   L-alanine [periplasm] + proton [periplasm] → L-alanine [cytoplasm] + proton [cytoplasm]

71. Allantoin diffusion extracellular to periplasm
   Allantoin [extracellular] ⇌ Allantoin [periplasm]

72. Allatoin transport in via proton symport, periplasmatic
   Allantoin [periplasm] + proton [periplasm] ⇌ Allantoin [cytoplasm] + proton [cytoplasm]

73. 7-Amino Nitrozepam diffusion extracellular to periplasm
   7-Amino Nitrozepam [extracellular] ⇌ 7-Amino Nitrozepam [periplasm]

74. Arabinotriose diffusion extracellular to periplasm
   Arabinotriose [extracellular] ⇌ Arabinotriose [periplasm]

75. L-arabinose diffusion extracellular to periplasm
   L-arabinose [extracellular] ⇌ L-arabinose [periplasm]

76. L-arabinose transport via ABC system, periplasmatic, EC 3.6.3.17
   L-arabinose [periplasm] + ATP [cytoplasm] + Water [cytoplasm] → ADP [cytoplasm] + L-arabinose [cytoplasm] + proton [cytoplasm] + hydrogenphosphate [cytoplasm]

77. Arbutin diffusion extracellular to periplasm
   Arbutin [extracellular] ⇌ Arbutin [periplasm]

78. arbutin transport via PEP:Pyr PTS, periplasmatic
   Arbutin [periplasm] + Phosphoenolpyruvate [cytoplasm] → Arbutin 6-phosphate [cytoplasm] + Pyruvate [cytoplasm]

79. L-arginine diffusion extracellular to periplasm
   L-arginine [extracellular] ⇌ L-arginine [periplasm]

80. Y+Lat2 Utilized Transport, periplasmatic
   L-arginine [periplasm] + Ornithine [cytoplasm] ⇌ L-arginine [cytoplasm] + Ornithine [periplasm]

81. ornithine transport via ABC system, periplasmatic, EC 3.6.3.21
   ATP [cytoplasm] + Water [cytoplasm] + Ornithine [periplasm] → ADP [cytoplasm] + proton [cytoplasm] + Ornithine [cytoplasm] + hydrogenphosphate [cytoplasm]

82. Ornithine diffusion extracellular to periplasm
   Ornithine [extracellular] ⇌ Ornithine [periplasm]

83. arsenite diffusion extracellular to periplasm
   arsenite [extracellular] ⇌ arsenite [periplasm]

84. arsenite transport via diffusion, periplasmatic
   arsenite [periplasm] ⇌ arsenite [cytoplasm]

85. arsenate diffusion extracellular to periplasm
   arsenate [extracellular] ⇌ arsenate [periplasm]

86. Arsenate transport via permease, periplasmatic
   arsenate [periplasm] ⇌ arsenate [cytoplasm]

87. L-aspartate diffusion extracellular to periplasm
   L-aspartate [extracellular] ⇌ L-aspartate [periplasm]

88. L-aspartate transport via ABC system, periplasmatic, EC 3.6.3.21
   L-aspartate [periplasm] + ATP [cytoplasm] + Water [cytoplasm] → ADP [cytoplasm] + L-aspartate [cytoplasm] + proton [cytoplasm] + hydrogenphosphate [cytoplasm]

89. Aspartate transport via proton symport (2 H) irreversible, periplasmatic
   L-aspartate [periplasm] + 2 proton [periplasm] → L-aspartate [cytoplasm] + 2 proton [cytoplasm]

90. L-asparate transport via proton symport (3 H), periplasmatic
   L-aspartate [periplasm] + 3 proton [periplasm] → L-aspartate [cytoplasm] + 3 proton [cytoplasm]

91. (R)-3-hydroxybutyrate diffusion extracellular to periplasm
   (R)-3-hydroxybutyrate [extracellular] ⇌ (R)-3-hydroxybutyrate [periplasm]

92. Transport of (R)-3-hydroxybutanoate [extraorganism-cytosol](passive), periplasmatic
   (R)-3-hydroxybutyrate [periplasm] ⇌ (R)-3-hydroxybutyrate [cytoplasm]

93. R 2 3 Butanediol diffusion extracellular to periplasm
   R R 2 3 Butanediol [extracellular] ⇌ R R 2 3 Butanediol [periplasm]

94. R R butanediol transport inout via diffusion reversible, periplasmatic
   R R 2 3 Butanediol [cytoplasm] ⇌ R R 2 3 Butanediol [periplasm]

95. butanesulfonate diffusion extracellular to periplasm
   butanesulfonate [extracellular] ⇌ butanesulfonate [periplasm]

96. butanesulfonate transport via ABC system, periplasmatic
   ATP [cytoplasm] + butanesulfonate [periplasm] + Water [cytoplasm] → ADP [cytoplasm] + butanesulfonate [cytoplasm] + proton [cytoplasm] + hydrogenphosphate [cytoplasm]

97. Benzamide transport via proton symport, periplasm
   Benzamide [periplasm] + proton [periplasm] ⇌ Benzamide [cytoplasm] + proton [cytoplasm]

98. beta-glucuronidase reaction product export Benzoate, periplasmatic
   benzoate [cytoplasm] → benzoate [periplasm]

99. benzoate diffusion extracellular to periplasm
   benzoate [extracellular] ⇌ benzoate [periplasm]

100. chenodeoxycholate diffusion extracellular to periplasm
   chenodeoxycholate [extracellular] ⇌ chenodeoxycholate [periplasm]

101. calcium(2+) diffusion extracellular to periplasm, EC 3.6.3.8
   calcium(2+) [extracellular] ⇌ calcium(2+) [periplasm]

102. Calcium transport via proton antiport, irreversible, periplasmatic
   calcium(2+) [periplasm] + proton [cytoplasm] → calcium(2+) [cytoplasm] + proton [periplasm]

103. Cob(I)alamin diffusion extracellular to periplasm
   Cob(I)alamin [extracellular] ⇌ Cob(I)alamin [periplasm]

104. Cob(1)alamin transport via ABC system, periplasmatic, EC 3.6.3.33
   ATP [cytoplasm] + Cob(I)alamin [periplasm] + Water [cytoplasm] → ADP [cytoplasm] + Cob(I)alamin [cytoplasm] + proton [cytoplasm] + hydrogenphosphate [cytoplasm]

105. Cobalamin secretion, periplasmatic
   Cob(I)alamin [cytoplasm] → Cob(I)alamin [periplasm]

106. Cob(II)alamin diffusion extracellular to periplasm
   Cob(II)alamin [extracellular] ⇌ Cob(II)alamin [periplasm]

107. Cob(II)alamin transport via ABC system, periplasmatic
   ATP [cytoplasm] + Cob(II)alamin [periplasm] + Water [cytoplasm] → ADP [cytoplasm] + Cob(II)alamin [cytoplasm] + proton [cytoplasm] + hydrogenphosphate [cytoplasm]

108. cadmium transport out via ABC system, periplasmatic
   ATP [cytoplasm] + Cadmium [cytoplasm] + Water [cytoplasm] → ADP [cytoplasm] + Cadmium [periplasm] + proton [cytoplasm] + hydrogenphosphate [cytoplasm]

109. Cadmium diffusion extracellular to periplasm
   Cadmium [extracellular] ⇌ Cadmium [periplasm]

110. cellobiose diffusion extracellular to periplasm
   cellobiose [extracellular] ⇌ cellobiose [periplasm]

111. cellobiose transport via PEPPyr PTS, periplasmatic
   cellobiose [periplasm] + Phosphoenolpyruvate [cytoplasm] → 6-Phospho-beta-D-glucosyl-(1,4)-D-glucose [cytoplasm] + Pyruvate [cytoplasm]

112. L-cysteinylglycine diffusion extracellular to periplasm
   L-cysteinylglycine [extracellular] ⇌ L-cysteinylglycine [periplasm]

113. L-cysteinylglycine transport via ABC system, periplasmatic
   ATP [cytoplasm] + L-cysteinylglycine [periplasm] + Water [cytoplasm] → ADP [cytoplasm] + L-cysteinylglycine [cytoplasm] + proton [cytoplasm] + hydrogenphosphate [cytoplasm]

114. Chloramphenicol diffusion extracellular to periplasm
   Chloramphenicol [extracellular] ⇌ Chloramphenicol [periplasm]

115. Cholate diffusion extracellular to periplasm
   Cholate [extracellular] ⇌ Cholate [periplasm]

116. Choline diffusion extracellular to periplasm
   Choline [extracellular] ⇌ Choline [periplasm]

117. choline transport via proton symport, reversible, periplasmatic
   Choline [periplasm] + proton [periplasm] ⇌ Choline [cytoplasm] + proton [cytoplasm]

118. Citrate diffusion extracellular to periplasm
   Citrate [extracellular] ⇌ Citrate [periplasm]

119. citrate transport in via proton symport, periplasmatic
   Citrate [periplasm] + proton [periplasm] → Citrate [cytoplasm] + proton [cytoplasm]

120. iron (III) dicitrate transport via ABC system, periplasmatic
   ATP [cytoplasm] + 2 Citrate [periplasm] + Fe3+ [periplasm] + Water [cytoplasm] → ADP [cytoplasm] + 2 Citrate [cytoplasm] + Fe3+ [cytoplasm] + proton [cytoplasm] + hydrogenphosphate [cytoplasm]

121. Chloride diffusion extracellular to periplasm
   Chloride [extracellular] ⇌ Chloride [periplasm]

122. Major Facilitator(MFS) TCDB:2.A.1.14.6, periplasmatic
   Chloride [periplasm] ⇌ Chloride [cytoplasm]

123. carbon dioxide diffusion extracellular to periplasm
   Carbon dioxide [extracellular] ⇌ Carbon dioxide [periplasm]

124. CO2 Transporter via Diffusion, periplasmatic
   Carbon dioxide [periplasm] ⇌ Carbon dioxide [cytoplasm]

125. Co2+ diffusion extracellular to periplasm
   Co2+ [extracellular] ⇌ Co2+ [periplasm]

126. cobalt transport in/out via permease (no H+), periplasmatic
   Co2+ [cytoplasm] ⇌ Co2+ [periplasm]

127. cytosine diffusion extracellular to periplasm
   cytosine [extracellular] ⇌ cytosine [periplasm]

128. cytosine transport in via proton symport, periplasmatic
   cytosine [periplasm] + proton [periplasm] → cytosine [cytoplasm] + proton [cytoplasm]

129. Cu2+ diffusion extracellular to periplasm
   Cu2+ [extracellular] ⇌ Cu2+ [periplasm]

130. Copper transport via ABC system, periplasmatic
   ATP [cytoplasm] + Cu2+ [periplasm] + Water [cytoplasm] → ADP [cytoplasm] + Cu2+ [cytoplasm] + proton [cytoplasm] + hydrogenphosphate [cytoplasm]

131. Copper export via ATPase, periplasmatic
   ATP [cytoplasm] + Cu2+ [cytoplasm] + Water [cytoplasm] → ADP [cytoplasm] + Cu2+ [periplasm] + proton [cytoplasm] + hydrogenphosphate [cytoplasm]

132. Cytidine diffusion extracellular to periplasm
   Cytidine [extracellular] ⇌ Cytidine [periplasm]

133. Cytidine Transport in via Proton Symport, Reversible, periplasmatic
   Cytidine [periplasm] + proton [periplasm] ⇌ Cytidine [cytoplasm] + proton [cytoplasm]

134. Clonazepam diffusion extracellular to periplasm
   Clonazepam [extracellular] ⇌ Clonazepam [periplasm]

135. diacetyl transport out via proton antiport, periplasmatic
   Diacetyl [cytoplasm] + proton [periplasm] → Diacetyl [periplasm] + proton [cytoplasm]

136. Diacetyl diffusion extracellular to periplasm
   Diacetyl [extracellular] ⇌ Diacetyl [periplasm]

137. 2-deoxyadenosine diffusion extracellular to periplasm
   2-deoxyadenosine [extracellular] ⇌ 2-deoxyadenosine [periplasm]

138. deoxyadenosine transport in via proton symport reversible, periplasmatic
   2-deoxyadenosine [periplasm] + proton [periplasm] ⇌ 2-deoxyadenosine [cytoplasm] + proton [cytoplasm]

139. deoxycholic acid diffusion extracellular to periplasm
   deoxycholic acid [extracellular] ⇌ deoxycholic acid [periplasm]

140. Deoxycytidine diffusion extracellular to periplasm
   Deoxycytidine [extracellular] ⇌ Deoxycytidine [periplasm]

141. deoxycytidine transport in via proton symport reversible, periplasmatic
   Deoxycytidine [periplasm] + proton [periplasm] ⇌ Deoxycytidine [cytoplasm] + proton [cytoplasm]

142. Gemcitabine diffusion extracellular to periplasm
   Gemcitabine [extracellular] ⇌ Gemcitabine [periplasm]

143. Cytidine Deaminase (Gemcitabine), periplasmatic
   Gemcitabine + Water + proton → 2,2-Difluorodeoxyuridine + Ammonium  (periplasm)

144. 2,2-Difluorodeoxyuridine diffusion extracellular to periplasm
   2,2-Difluorodeoxyuridine [extracellular] ⇌ 2,2-Difluorodeoxyuridine [periplasm]

145. glycochenodeoxycholate diffusion extracellular to periplasm
   glycochenodeoxycholate [extracellular] ⇌ glycochenodeoxycholate [periplasm]

146. Deoxyguanosine diffusion extracellular to periplasm
   Deoxyguanosine [extracellular] ⇌ Deoxyguanosine [periplasm]

147. deoxyguanosine transport in via proton symport, periplasmatic
   Deoxyguanosine [periplasm] + proton [periplasm] → Deoxyguanosine [cytoplasm] + proton [cytoplasm]

148. 2,3-dihydroxicinnamic acid diffusion extracellular to periplasm
   2,3-dihydroxicinnamic acid [extracellular] ⇌ 2,3-dihydroxicinnamic acid [periplasm]

149. 2,3-dihydroxicinnamic acid transport in via proton symport reversible, periplasmatic
   2,3-dihydroxicinnamic acid [periplasm] + proton [periplasm] ⇌ 2,3-dihydroxicinnamic acid [cytoplasm] + proton [cytoplasm]

150. 3-(2,3-Dihydroxyphenyl)propanoate diffusion extracellular to periplasm
   3-(2,3-Dihydroxyphenyl)propanoate [extracellular] ⇌ 3-(2,3-Dihydroxyphenyl)propanoate [periplasm]

151. 3-(2,3-Dihydroxyphenyl)propanoate transport in via proton symport reversible, periplasmatic
   3-(2,3-Dihydroxyphenyl)propanoate [periplasm] + proton [periplasm] ⇌ 3-(2,3-Dihydroxyphenyl)propanoate [cytoplasm] + proton [cytoplasm]

152. Deoxyinosine diffusion extracellular to periplasm
   Deoxyinosine [extracellular] ⇌ Deoxyinosine [periplasm]

153. deoxyinosine transport in via proton symport, periplasmatic
   Deoxyinosine [periplasm] + proton [periplasm] → Deoxyinosine [cytoplasm] + proton [cytoplasm]

154. Dimethyl sulfoxide diffusion extracellular to periplasm
   Dimethyl sulfoxide [extracellular] ⇌ Dimethyl sulfoxide [periplasm]

155. Dimethyl sulfide diffusion extracellular to periplasm
   Dimethyl sulfide [extracellular] ⇌ Dimethyl sulfide [periplasm]

156. 2-deoxy-D-ribose diffusion extracellular to periplasm
   2-deoxy-D-ribose [extracellular] ⇌ 2-deoxy-D-ribose [periplasm]

157. Deoxyribose transport via ABC system, periplasmatic
   ATP [cytoplasm] + 2-deoxy-D-ribose [periplasm] + Water [cytoplasm] → ADP [cytoplasm] + 2-deoxy-D-ribose [cytoplasm] + proton [cytoplasm] + hydrogenphosphate [cytoplasm]

158. Deoxyuridine diffusion extracellular to periplasm
   Deoxyuridine [extracellular] ⇌ Deoxyuridine [periplasm]

159. deoxyuridine transport in via proton symport, periplasmatic
   Deoxyuridine [periplasm] + proton [periplasm] → Deoxyuridine [cytoplasm] + proton [cytoplasm]

160. etha[c] diffusion extracellular to periplasm
   Ethanolamine [extracellular] ⇌ Ethanolamine [periplasm]

161. Ethanolamine transport in via proton symport, periplasmatic
   Ethanolamine [periplasm] + proton [periplasm] → Ethanolamine [cytoplasm] + proton [cytoplasm]

162. ethanesulfonate diffusion extracellular to periplasm
   ethanesulfonate [extracellular] ⇌ ethanesulfonate [periplasm]

163. ethanesulfonate transport via ABC system, periplasmatic
   ATP [cytoplasm] + ethanesulfonate [periplasm] + Water [cytoplasm] → ADP [cytoplasm] + ethanesulfonate [cytoplasm] + proton [cytoplasm] + hydrogenphosphate [cytoplasm]

164. ethanol diffusion extracellular to periplasm
   Ethanol [extracellular] ⇌ Ethanol [periplasm]

165. ethanol reversible transport via proton symport, periplasmatic
   Ethanol [periplasm] + proton [periplasm] ⇌ Ethanol [cytoplasm] + proton [cytoplasm]

166. formaldehyde diffusion extracellular to periplasm
   formaldehyde [extracellular] ⇌ formaldehyde [periplasm]

167. Free Diffusion, periplasmatic
   formaldehyde [periplasm] ⇌ formaldehyde [cytoplasm]

168. 5-Fluorocytosine diffusion extracellular to periplasm
   5-Fluorocytosine [extracellular] ⇌ 5-Fluorocytosine [periplasm]

169. 5-fluorocytosine transport via Faciliated Diffusion, periplasmatic
   5-Fluorocytosine [periplasm] ⇌ 5-Fluorocytosine [cytoplasm]

170. Fe2+ diffusion extracellular to periplasm
   Fe2+ [extracellular] ⇌ Fe2+ [periplasm]

171. iron (II) transport via ABC system, periplasmatic
   ATP [cytoplasm] + Fe2+ [periplasm] + Water [cytoplasm] → ADP [cytoplasm] + Fe2+ [cytoplasm] + proton [cytoplasm] + hydrogenphosphate [cytoplasm]

172. Fe3+ diffusion extracellular to periplasm
   Fe3+ [extracellular] ⇌ Fe3+ [periplasm]

173. iron (III) transport via ABC system, periplasmatic, EC 3.6.3.30
   ATP [cytoplasm] + Fe3+ [periplasm] + Water [cytoplasm] → ADP [cytoplasm] + Fe3+ [cytoplasm] + proton [cytoplasm] + hydrogenphosphate [cytoplasm]

174. iron III transport, periplasmatic
   Fe3+ [periplasm] → Fe3+ [cytoplasm]

175. Ferrichrome diffusion extracellular to periplasm
   Ferrichrome [extracellular] ⇌ Ferrichrome [periplasm]

176. Ferrichrome transport via ABC module, periplasmatic, EC 3.6.3.34
   ATP [cytoplasm] + Ferrichrome [periplasm] + Water [cytoplasm] → ADP [cytoplasm] + Ferrichrome [cytoplasm] + proton [cytoplasm] + hydrogenphosphate [cytoplasm]

177. Formate diffusion extracellular to periplasm
   Formate [extracellular] ⇌ Formate [periplasm]

178. formate transport in via proton symport, periplasmatic
   Formate [periplasm] + proton [periplasm] ⇌ Formate [cytoplasm] + proton [cytoplasm]

179. D-Fructose diffusion extracellular to periplasm
   D-Fructose [extracellular] ⇌ D-Fructose [periplasm]

180. D-fructose transport via PEP:Pyr PTS, periplasmatic
   D-Fructose [periplasm] + Phosphoenolpyruvate [cytoplasm] → D-Fructose 1-phosphate [cytoplasm] + Pyruvate [cytoplasm]

181. Transport of D-Fructose via Uniport, periplasmatic
   D-Fructose [periplasm] ⇌ D-Fructose [cytoplasm]

182. L-Fucose 1-phosphate diffusion extracellular to periplasm
   L-Fucose 1-phosphate [extracellular] ⇌ L-Fucose 1-phosphate [periplasm]

183. Fucose 1-phosphate transport via phosphate antiport, periplasmatic
   L-Fucose 1-phosphate [periplasm] + 2 hydrogenphosphate [cytoplasm] ⇌ L-Fucose 1-phosphate [cytoplasm] + 2 hydrogenphosphate [periplasm]

184. L-fucose diffusion extracellular to periplasm
   L-fucose [extracellular] ⇌ L-fucose [periplasm]

185. L-fucose transport via proton symport (2 per proton), periplasmatic
   2 L-fucose [periplasm] + proton [periplasm] ⇌ 2 L-fucose [cytoplasm] + proton [cytoplasm]

186. Fumarate diffusion extracellular to periplasm
   Fumarate [extracellular] ⇌ Fumarate [periplasm]

187. Fumarate transport via proton symport (2 H), periplasmatic
   Fumarate [periplasm] + 2 proton [periplasm] → Fumarate [cytoplasm] + 2 proton [cytoplasm]

188. Fumarate transport via diffusion, periplasmatic
   Fumarate [cytoplasm] ⇌ Fumarate [periplasm]

189. D-Glucose 6-phosphate diffusion extracellular to periplasm
   D-Glucose 6-phosphate [extracellular] ⇌ D-Glucose 6-phosphate [periplasm]

190. Glucose-6-phosphate transport via phosphate antiport, periplasmatic
   D-Glucose 6-phosphate [periplasm] + 2 hydrogenphosphate [cytoplasm] → D-Glucose 6-phosphate [cytoplasm] + 2 hydrogenphosphate [periplasm]

191. D-Galactonate diffusion extracellular to periplasm
   D-Galactonate [extracellular] ⇌ D-Galactonate [periplasm]

192. D-galactonate transport via proton symport, reversible, periplasmatic
   D-Galactonate [periplasm] + proton [periplasm] ⇌ D-Galactonate [cytoplasm] + proton [cytoplasm]

193. D-Galactarate diffusion extracellular to periplasm
   D-Galactarate [extracellular] ⇌ D-Galactarate [periplasm]

194. galactarate transport in via proton symport, periplasmatic
   D-Galactarate [periplasm] + proton [periplasm] ⇌ D-Galactarate [cytoplasm] + proton [cytoplasm]

195. galactitol diffusion extracellular to periplasm
   galactitol [extracellular] ⇌ galactitol [periplasm]

196. Galactitol transport via PEP:Pyr PTS, periplasmatic
   galactitol [periplasm] + Phosphoenolpyruvate [cytoplasm] → Galactitol 1-phosphate [cytoplasm] + Pyruvate [cytoplasm]

197. galacturonate transport in via proton symport, periplasmatic
   D-Galacturonate [cytoplasm] + proton [cytoplasm] ⇌ D-Galacturonate [periplasm] + proton [periplasm]

198. D-Galacturonate diffusion extracellular to periplasm
   D-Galacturonate [extracellular] ⇌ D-Galacturonate [periplasm]

199. D-Galactose diffusion extracellular to periplasm
   D-Galactose [extracellular] ⇌ D-Galactose [periplasm]

200. D-galactose transport via ABC system, periplasmatic, EC 3.6.3.17
   ATP [cytoplasm] + D-Galactose [periplasm] + Water [cytoplasm] → ADP [cytoplasm] + D-Galactose [cytoplasm] + proton [cytoplasm] + hydrogenphosphate [cytoplasm]

201. Galactose Transport (Uniport), periplasmatic
   D-Galactose [periplasm] ⇌ D-Galactose [cytoplasm]

202. D-Galactose Transport via Proton Symport, periplasmatic
   D-Galactose [periplasm] + 2 proton [periplasm] → D-Galactose [cytoplasm] + 2 proton [cytoplasm]

203. D-Glucosamine diffusion extracellular to periplasm
   D-Glucosamine [extracellular] ⇌ D-Glucosamine [periplasm]

204. D-glucosamine transport via PEP:Pyr PTS, periplasmatic
   D-Glucosamine [periplasm] + Phosphoenolpyruvate [cytoplasm] → D-Glucosamine 6-phosphate [cytoplasm] + Pyruvate [cytoplasm]

205. Glycocholate diffusion extracellular to periplasm
   glycocholate [extracellular] ⇌ glycocholate [periplasm]

206. D-gluconate diffusion extracellular to periplasm
   D-gluconate [extracellular] ⇌ D-gluconate [periplasm]

207. D-gluconate transport via proton symport, reversible, periplasmatic
   D-gluconate [periplasm] + proton [periplasm] ⇌ D-gluconate [cytoplasm] + proton [cytoplasm]

208. D-glucarate(2-) diffusion extracellular to periplasm
   D-glucarate(2-) [extracellular] ⇌ D-glucarate(2-) [periplasm]

209. glucarate transport in via proton symport, periplasmatic
   D-glucarate(2-) [periplasm] + proton [periplasm] ⇌ D-glucarate(2-) [cytoplasm] + proton [cytoplasm]

210. D-glucuronate diffusion extracellular to periplasm
   D-glucuronate [extracellular] ⇌ D-glucuronate [periplasm]

211. glucuronate transport in via proton symport, periplasmatic
   D-glucuronate [periplasm] + proton [periplasm] ⇌ D-glucuronate [cytoplasm] + proton [cytoplasm]

212. D-glucose diffusion extracellular to periplasm
   D-glucose [extracellular] ⇌ D-glucose [periplasm]

213. D-glucose transport via ABC system, periplasmatic, EC 3.6.3.17
   ATP [cytoplasm] + D-glucose [periplasm] + Water [cytoplasm] → ADP [cytoplasm] + D-glucose [cytoplasm] + proton [cytoplasm] + hydrogenphosphate [cytoplasm]

214. D-glucose transport via PEP:Pyr PTS, periplasmatic
   D-glucose [periplasm] + Phosphoenolpyruvate [cytoplasm] → D-Glucose 6-phosphate [cytoplasm] + Pyruvate [cytoplasm]

215. D-glucose transport in via proton symport, periplasmatic
   D-glucose [periplasm] + proton [periplasm] → D-glucose [cytoplasm] + proton [cytoplasm]

216. L-glutamine diffusion extracellular to periplasm
   L-glutamine [extracellular] ⇌ L-glutamine [periplasm]

217. L-glutamine transport via ABC system, periplasmatic, EC 3.6.3.21
   ATP [cytoplasm] + L-glutamine [periplasm] + Water [cytoplasm] → ADP [cytoplasm] + L-glutamine [cytoplasm] + proton [cytoplasm] + hydrogenphosphate [cytoplasm]

218. L-glutamate diffusion extracellular to periplasm
   L-glutamate [extracellular] ⇌ L-glutamate [periplasm]

219. L-glutamate transport via ABC system, periplasmatic, EC 3.6.3.21
   ATP [cytoplasm] + L-glutamate [periplasm] + Water [cytoplasm] → ADP [cytoplasm] + L-glutamate [cytoplasm] + proton [cytoplasm] + hydrogenphosphate [cytoplasm]

220. L-glutamate transport via proton symport, reversible, periplasmatic
   L-glutamate [periplasm] + proton [periplasm] ⇌ L-glutamate [cytoplasm] + proton [cytoplasm]

221. Major Facilitator (Mfs) Tcdb:2.A.18.6.3, periplasmatic
   L-glutamate [periplasm] + Sodium [periplasm] → L-glutamate [cytoplasm] + Sodium [cytoplasm]

222. Glycyl-L-asparagine diffusion extracellular to periplasm
   Glycyl-L-asparagine [extracellular] ⇌ Glycyl-L-asparagine [periplasm]

223. Glycyl-L-asparagine transport via ABC system, periplasmatic
   ATP [cytoplasm] + Glycyl-L-asparagine [periplasm] + Water [cytoplasm] → ADP [cytoplasm] + Glycyl-L-asparagine [cytoplasm] + proton [cytoplasm] + hydrogenphosphate [cytoplasm]

224. Glycyl-L-aspartate diffusion extracellular to periplasm
   Glycyl-L-aspartate [extracellular] ⇌ Glycyl-L-aspartate [periplasm]

225. Glycyl-L-aspartate transport via ABC system, periplasmatic
   ATP [cytoplasm] + Glycyl-L-aspartate [periplasm] + Water [cytoplasm] → ADP [cytoplasm] + Glycyl-L-aspartate [cytoplasm] + proton [cytoplasm] + hydrogenphosphate [cytoplasm]

226. glycine betaine diffusion extracellular to periplasm
   glycine betaine [extracellular] ⇌ glycine betaine [periplasm]

227. Glycine betaine transport via ABC system, periplasmatic
   ATP [cytoplasm] + glycine betaine [periplasm] + Water [cytoplasm] → ADP [cytoplasm] + glycine betaine [cytoplasm] + proton [cytoplasm] + hydrogenphosphate [cytoplasm]

228. Glycine betaine transport via proton symport, reversible, periplasmatic
   glycine betaine [periplasm] + proton [periplasm] ⇌ glycine betaine [cytoplasm] + proton [cytoplasm]

229. Glycerol 3-phosphate diffusion extracellular to periplasm
   Glycerol 3-phosphate [extracellular] ⇌ Glycerol 3-phosphate [periplasm]

230. sn-Glycerol 3-phosphate transport via ABC system, periplasmatic, EC 3.6.3.20
   ATP [cytoplasm] + Glycerol 3-phosphate [periplasm] + Water [cytoplasm] → ADP [cytoplasm] + Glycerol 3-phosphate [cytoplasm] + proton [cytoplasm] + hydrogenphosphate [cytoplasm]

231. glycerol-3-phosphate transport in via proton symport irreversible, periplasmatic
   Glycerol 3-phosphate [periplasm] + proton [periplasm] → Glycerol 3-phosphate [cytoplasm] + proton [cytoplasm]

232. Gly-Cys diffusion extracellular to periplasm
   Gly-Cys [extracellular] ⇌ Gly-Cys [periplasm]

233. Gly-Cys ABC transporter, periplasmatic
   ATP [cytoplasm] + Gly-Cys [periplasm] + Water [cytoplasm] → ADP [cytoplasm] + Gly-Cys [cytoplasm] + proton [cytoplasm] + hydrogenphosphate [cytoplasm]

234. Glycerol diffusion extracellular to periplasm
   Glycerol [extracellular] ⇌ Glycerol [periplasm]

235. Glycerol Transport via Channel, periplasmatic
   Glycerol [cytoplasm] ⇌ Glycerol [periplasm]

236. Glycyl-L-glutamine diffusion extracellular to periplasm
   Glycyl-L-glutamine [extracellular] ⇌ Glycyl-L-glutamine [periplasm]

237. Glycyl-L-glutamine transport via ABC system, periplasmatic
   ATP [cytoplasm] + Glycyl-L-glutamine [periplasm] + Water [cytoplasm] → ADP [cytoplasm] + Glycyl-L-glutamine [cytoplasm] + proton [cytoplasm] + hydrogenphosphate [cytoplasm]

238. Glycyl-L-glutamate diffusion extracellular to periplasm
   Glycyl-L-glutamate [extracellular] ⇌ Glycyl-L-glutamate [periplasm]

239. Glycyl-L-glutamate transport via ABC system, periplasmatic
   ATP [cytoplasm] + Glycyl-L-glutamate [periplasm] + Water [cytoplasm] → ADP [cytoplasm] + Glycyl-L-glutamate [cytoplasm] + proton [cytoplasm] + hydrogenphosphate [cytoplasm]

240. Glycylleucine diffusion extracellular to periplasm
   Glycylleucine [extracellular] ⇌ Glycylleucine [periplasm]

241. Transport of Glycylleucine by the Apical Pept1 Amino Acid Transporters, periplasmatic
   Glycylleucine [periplasm] + proton [periplasm] → Glycylleucine [cytoplasm] + proton [cytoplasm]

242. Glycyl-L-methionine diffusion extracellular to periplasm
   Glycyl-L-methionine [extracellular] ⇌ Glycyl-L-methionine [periplasm]

243. Glycyl-L-methionine transport via ABC system, periplasmatic
   ATP [cytoplasm] + Glycyl-L-methionine [periplasm] + Water [cytoplasm] → ADP [cytoplasm] + Glycyl-L-methionine [cytoplasm] + proton [cytoplasm] + hydrogenphosphate [cytoplasm]

244. Glycylphenylalanine diffusion extracellular to periplasm
   Glycylphenylalanine [extracellular] ⇌ Glycylphenylalanine [periplasm]

245. Glycyl-L-phenylalanine transport via ABC system, periplasmatic
   ATP [cytoplasm] + Glycylphenylalanine [periplasm] + Water [cytoplasm] → ADP [cytoplasm] + Glycylphenylalanine [cytoplasm] + proton [cytoplasm] + hydrogenphosphate [cytoplasm]

246. Glycylproline diffusion extracellular to periplasm
   Glycylproline [extracellular] ⇌ Glycylproline [periplasm]

Subsystem: Transport, periplasmatic